One subsystem of sf301 (PaulineGHG/aucomana), a genome-scale metabolic model of an organism or community that the file does not name: 11 reactions and 21 genes.

1. fructose-bisphosphate aldolase, class II
   β-D-fructose 1,6-bisphosphate ⇌ glycerone phosphate + D-glyceraldehyde 3-phosphate  (cytosol)
   Genes: (SF2910) or (SF2159) or (SF1450)

2. triosephosphate isomerase
   D-glyceraldehyde 3-phosphate ⇌ glycerone phosphate  (cytosol)
   Genes: SF3997

3. transketolase 2 isozyme
   D-sedoheptulose 7-phosphate + D-glyceraldehyde 3-phosphate ⇌ D-ribose 5-phosphate + D-xylulose 5-phosphate  (cytosol)
   Genes: (SF2507) or (SF2925)

4. ribosephosphate isomerase
   D-ribose 5-phosphate ⇌ D-ribulose 5-phosphate  (cytosol)
   Genes: SF2899

5. D-ribulose-5-phosphate 3-epimerase
   D-ribulose 5-phosphate ⇌ D-xylulose 5-phosphate  (cytosol)
   Genes: SF3404

6. transketolase 2 isozyme
   D-erythrose 4-phosphate + D-xylulose 5-phosphate ⇌ β-D-fructofuranose 6-phosphate + D-glyceraldehyde 3-phosphate  (cytosol)
   Genes: (SF2507) or (SF2925)

7. transaldolase A
   D-sedoheptulose 7-phosphate + D-glyceraldehyde 3-phosphate ⇌ β-D-fructofuranose 6-phosphate + D-erythrose 4-phosphate  (cytosol)
   Genes: (SF2506) or (SF0009) or (SF0775) or (SF4024)

8. glyceraldehyde-3-phosphate dehydrogenase A
   D-glyceraldehyde 3-phosphate + phosphate + NAD+ ⇌ H+ + 3-phospho-D-glyceroyl phosphate + NADH  (cytosol)
   Genes: (SF1795) or (SF1444) or (SF1796)

9. phosphoglycerate kinase
   3-phospho-D-glycerate + ATP ⇌ ADP + 3-phospho-D-glyceroyl phosphate  (cytosol)
   Genes: SF2911

10. fructose-bisphosphatase
   β-D-fructose 1,6-bisphosphate + H2O → phosphate + β-D-fructofuranose 6-phosphate  (cytosol)
   Genes: (SF4258) or (SF4003) or (SF2920) or (SF0538)

11. ATP:glycerone phosphotransferase
   dihydroxyacetone + ATP → H+ + glycerone phosphate + ADP  (cytosol)
   Genes: SF1203

Genes: SF2507, SF2925, SF2910, SF2159, SF1450, SF4258, SF4003, SF2920, SF0538, SF1795, SF1444, SF1796, SF1203, SF2911, SF2899, SF3404, SF2506, SF0009, SF0775, SF4024, SF3997

Subsystem: formaldehyde assimilation III (dihydroxyacetone cycle)